One subsystem of AGORA2 Salmonella enterica subsp enterica serovar Heidelberg str B182, a genome-scale metabolic model of Salmonella enterica subsp enterica serovar Heidelberg str B182, version 2.01: 38 reactions and 39 genes.

reaction | equation | compartment | EC | gene rule | PMID
R07384 | CMP + 2 proton + Plasmenylethanolamine <=> 1-Alkenyl-2-acylglycerol + CDP-ethanolamine(1-) | cytosol | - | SU5_RS04125 or WP_000964138.1 | -
Ethanolamine ammonia-lyase | Ethanolamine => Acetaldehyde + Ammonium | cytosol | 4.3.1.7 | SU5_RS16245 or (WP_000372343.1 or SU5_RS16240) or (SU5_RS09935 or WP_000423763.1) | -
Ethanolamine phosphorylase | Ethanolamine + hydrogenphosphate => (2-Aminoethyl)phosphonate + Hydrogen peroxide | cytosol | 4.99.1.- | SU5_RS13980 or SU5_RS20960 | -
glucosamine-1-phosphate N-acetyltransferase | Acetyl-CoA + D-Glucosamine 1-phosphate => N-Acetyl-D-glucosamine 1-phosphate + Coenzyme A + proton | cytosol | 2.3.1.157 | 1160717.4.4674_5_4.peg | -
glutamine synthetase (uaaAgld) | ATP + Ammonium + Undecaprenyl-diphospho-N-acetylmuramoyl-(N-acetylglucosamine)-L-alanyl-D-glutamyl-L-lysyl-D-alanyl-D-alanine => ADP + proton + hydrogenphosphate + Undecaprenyl-diphospho-N-acetylmuramoyl-(N-acetylglucosamine)-L-alanyl-D-glutaminyl-L-lysyl-D-alanyl-D-alanine | cytosol | 6.3.1.2 | SU5_RS00630 | -
Hexadecanoyl(palmitoyl)-glycerol-3-phosphate O-acyltransferase | Glycerol 3-phosphate + fa6coa,Iso-C16:0 CoA Isohexadecanoyl-CoA <=> 1-hexadecanoyl-sn-glycerol 3-phosphate + Coenzyme A | cytosol | - | (WP_001272784.1 or SU5_RS01735) or (SU5_RS19640 and SU5_RS09735) | -
phosphoglucosamine mutase | D-Glucosamine 1-phosphate <=> D-Glucosamine 6-phosphate | cytosol | 5.4.2.10 | 1160717.4.4081_3.peg | -
Stearoyl-glycerol-3-phosphate O-acyltransferase | Glycerol 3-phosphate + Stearoyl-CoA (n-C18:0CoA) => 1-octadecanoyl-sn-glycerol 3-phosphate + Coenzyme A | cytosol | - | (SU5_RS01735 or WP_001272784.1) or (SU5_RS19640 and SU5_RS09735) | -
Tetradecanoyl-CoA(myristoyl)-glycerol-3-phosphate O-acyltransferase | Glycerol 3-phosphate + Tetradecanoyl-CoA (n-C14:0CoA) <=> 1-tetradecanoyl-sn-glycerol 3-phosphate + Coenzyme A | cytosol | - | (SU5_RS01735 or WP_001272784.1) or (SU5_RS09735 and SU5_RS19640) | -
dTDP-4-amino-4,6-dideoxy-D-glucose transaminase | dTDP-4-dehydro-6-deoxy-alpha-D-glucose(2-) + L-glutamate => 2-Oxoglutarate + dTDP-4-amino-4,6-dideoxy-D-galactose | cytosol | 2.6.1.59 | SU5_RS00245 | -
dTDP-4-amino-4,6-dideoxy-D-glucose acetyltransferase | Acetyl-CoA + dTDP-4-amino-4,6-dideoxy-D-galactose => Coenzyme A + dTDP-4-acetamido-4,6-dideoxy-D-galactose + proton | cytosol | 2.3.1.210 | SU5_RS00240 | -
DTDP-4-Dehydrorhamnose 3, 5-Epimerase | dTDP-4-dehydro-6-deoxy-alpha-D-glucose(2-) => dTDP-4-dehydro-6-deoxy-L-mannose(2-) | cytosol | 5.1.3.13 | WP_001519907.1 or SU5_RS14325 | -
myristoyl-lipoteichoic acid synthesis (n=24), linked, N-acetylglucosamine substituted | Myristoyllipoteichoic acid (n=24), linked, unsubstituted + 24 UDP-N-acetyl-alpha-D-glucosamine(2-) <=> 24 proton + Myristoyllipoteichoic acid (n=24), linked, N-acetyl-D-glucosamine + 24 UDP | cytosol | 2.7.8.- | SU5_RS00210 | -
palmitoyl-lipoteichoic acid synthesis (n=24), linked, N-acetylglucosamine substituted | Palmitoyllipoteichoic acid (n=24), linked, unsubstituted + 24 UDP-N-acetyl-alpha-D-glucosamine(2-) <=> 24 proton + Palmitoyllipoteichoic acid (n=24), linked, N-acetyl-D-glucosamine + 24 UDP | cytosol | 2.7.8.- | SU5_RS00210 | -
stearoyl-lipoteichoic acid synthesis (n=24), linked, N-acetylglucosamine substituted | Stearoyllipoteichoic acid (n=24), linked, unsubstituted + 24 UDP-N-acetyl-alpha-D-glucosamine(2-) <=> 24 proton + Stearoyllipoteichoic acid (n=24), linked, N-acetyl-D-glucosamine + 24 UDP | cytosol | 2.7.8.- | SU5_RS00210 | -
anteisopentadecanoyl-lipoteichoic acid synthesis (n=24), linked, N-acetylglucosamine substituted | Anteisopentadecanoyllipoteichoic acid (n=24), linked, unsubstituted + 24 UDP-N-acetyl-alpha-D-glucosamine(2-) <=> Anteisopentadecanoyllipoteichoic acid (n=24), linked, N-acetyl-D-glucosamine + 24 proton + 24 UDP | cytosol | 2.7.8.- | SU5_RS00210 | -
anteisoheptadecanoyl-lipoteichoic acid synthesis (n=24), linked, N-acetylglucosamine substituted | Anteisoheptadecanoyllipoteichoic acid (n=24), linked, unsubstituted + 24 UDP-N-acetyl-alpha-D-glucosamine(2-) <=> Anteisoheptadecanoyllipoteichoic acid (n=24), linked, N-acetyl-D-glucosamine + 24 proton + 24 UDP | cytosol | 2.7.8.- | SU5_RS00210 | -
isotetradecanoyl-lipoteichoic acid synthesis (n=24), linked, N-acetylglucosamine substituted | Isotetradecanoyllipoteichoic acid (n=24), linked, unsubstituted + 24 UDP-N-acetyl-alpha-D-glucosamine(2-) <=> 24 proton + Isotetradecanoyllipoteichoic acid (n=24), linked, N-acetyl-D-glucosamine + 24 UDP | cytosol | 2.7.8.- | SU5_RS00210 | -
isopentadecanoyl-lipoteichoic acid synthesis (n=24), linked, N-acetylglucosamine substituted | Isopentadecanoyllipoteichoic acid (n=24), linked, unsubstituted + 24 UDP-N-acetyl-alpha-D-glucosamine(2-) <=> 24 proton + Isopentadecanoyllipoteichoic acid (n=24), linked, N-acetyl-D-glucosamine + 24 UDP | cytosol | 2.7.8.- | SU5_RS00210 | -
isohexadecanoyl-lipoteichoic acid synthesis (n=24), linked, N-acetylglucosamine substituted | Isohexadecanoyllipoteichoic acid (n=24), linked, unsubstituted + 24 UDP-N-acetyl-alpha-D-glucosamine(2-) <=> 24 proton + Isohexadecanoyllipoteichoic acid (n=24), linked, N-acetyl-D-glucosamine + 24 UDP | cytosol | 2.7.8.- | SU5_RS00210 | -
isoheptadecanoyl-lipoteichoic acid synthesis (n=24), linked, N-acetylglucosamine substituted | Isoheptadecanoyllipoteichoic acid (n=24), linked, unsubstituted + 24 UDP-N-acetyl-alpha-D-glucosamine(2-) <=> 24 proton + Isoheptadecanoyllipoteichoic acid (n=24), linked, N-acetyl-D-glucosamine + 24 UDP | cytosol | 2.7.8.- | SU5_RS00210 | -
UDP-N-acetylenolpyruvoylglucosamine reductase | proton + Nicotinamide adenine dinucleotide phosphate - reduced + UDP-N-acetyl-3-O-(1-carboxyvinyl)-D-glucosamine => Nicotinamide adenine dinucleotide phosphate + UDP-N-acetylmuramate | cytosol | 1.1.1.158 | SU5_RS01240 or WP_000149795.1 | -
UDP-N-acetylmuramoyl-L-alanine synthetase | L-alanine + ATP + UDP-N-acetylmuramate => ADP + proton + hydrogenphosphate + UDP-N-acetylmuramoyl-L-alanine | cytosol | 6.3.2.8 | SU5_RS04145 or (WP_000167221.1 or WP_000919206.1) | -
UDP-N-acetylmuramoyl-L-alanyl-D-glutamate synthetase | ATP + D-Glutamate + UDP-N-acetylmuramoyl-L-alanine => ADP + proton + hydrogenphosphate + UDP-N-acetylmuramoyl-L-alanyl-D-glutamate | cytosol | 6.3.2.9 | SU5_RS04130 | -
UDP-N-acetylmuramoyl-L-alanyl-D-glutamate:L-lysine ligase | ATP + L-lysine + UDP-N-acetylmuramoyl-L-alanyl-D-glutamate <=> ADP + proton + hydrogenphosphate + UDP-N-acetylmuramoyl-L-alanyl-alpha-D-glutamyl-L-lysine | cytosol | - | WP_015675609.1 or SU5_RS18900 | -
UDP-N-acetylmuramoyl-L-alanyl-D-glutamyl-meso-2,6-diaminopimelate synthetase | meso-2,6-Diaminoheptanedioate + ATP + UDP-N-acetylmuramoyl-L-alanyl-D-glutamate => ADP + proton + hydrogenphosphate + UDP-N-acetylmuramoyl-L-alanyl-D-gamma-glutamyl-meso-2,6-diaminopimelate | cytosol | 6.3.2.13 | SU5_RS04115 | -
UDP-N-acetylmuramoyl-L-alanyl-D-glutamyl-meso-2,6-diaminopimeloyl-D-alanyl-D-alanine synthetase | D-Alanyl-D-alanine + ATP + UDP-N-acetylmuramoyl-L-alanyl-D-gamma-glutamyl-meso-2,6-diaminopimelate => ADP + proton + hydrogenphosphate + UDP-N-acetylmuramoyl-L-alanyl-D-glutamyl-meso-2,6-diaminopimeloyl-D-alanyl-D-alanine | cytosol | 6.3.2.15 | - | -
phospho-N-acetylmuramoyl-pentapeptide-transferase (meso-2,6-diaminopimelate) | Undecaprenyl phosphate + UDP-N-acetylmuramoyl-L-alanyl-D-glutamyl-meso-2,6-diaminopimeloyl-D-alanyl-D-alanine => Undecaprenyl-diphospho-N-acetylmuramoyl-L-alanyl-D-glutamyl-meso-2,6-diaminopimeloyl-D-alanyl-D-alanine + UMP | cytosol | 2.7.8.13 | WP_000964138.1 or SU5_RS04125 | -
UDP-N-acetylglucosamine-N-acetylmuramyl-(pentapeptide)pyrophosphoryl-undecaprenol N-acetylglucosamine transferase | UDP-N-acetyl-alpha-D-glucosamine(2-) + Undecaprenyl-diphospho-N-acetylmuramoyl-L-alanyl-D-glutamyl-meso-2,6-diaminopimeloyl-D-alanyl-D-alanine => proton + Undecaprenyl-diphospho-N-acetylmuramoyl-(N-acetylglucosamine)-L-ala-D-glu-meso-2,6-diaminopimeloyl-D-ala-D-ala + UDP | cytosol | 2.4.1.227 | WP_000016613.1 or SU5_RS04140 | -
glutamine synthetase (uaagmda) | ATP + Ammonium + Undecaprenyl-diphospho-N-acetylmuramoyl-(N-acetylglucosamine)-L-ala-D-glu-meso-2,6-diaminopimeloyl-D-ala-D-ala => ADP + proton + hydrogenphosphate + Undecaprenyl-diphospho-N-acetylmuramoyl-(N-acetylglucosamine)-L-alanyl-D-glutaminyl-meso-2,6-diaminopimeloyl-D-alanyl-D-alanine | cytosol | 6.3.1.2 | SU5_RS00630 | -
Peptidoglycan subunit synthesis | Peptidoglycan polymer (n-1 subunits) + proton + Undecaprenyl-diphospho-N-acetylmuramoyl-(N-acetylglucosamine)-L-ala-D-glu-meso-2,6-diaminopimeloyl-D-ala-D-ala => Peptidoglycan polymer (n subunits) + Carbon dioxide + Undecaprenyl diphosphate | cytosol | - | SU5_RS21035 or SU5_RS04525 | -
undecaprenyl-diphosphatase | Water + Undecaprenyl diphosphate => proton + hydrogenphosphate + Undecaprenyl phosphate | cytosol | 3.6.1.27 | WP_001281933.1 or SU5_RS19630 or WP_001531378.1 | -
UDP-N-acetylglucosamine:undecaprenylphosphate N-acetylglucosamine -1-phosphate transferase | UDP-N-acetyl-alpha-D-glucosamine(2-) + Undecaprenyl phosphate => UMP + Undecaprenyl diphospho N-acetyl-glucosamine | cytosol | 2.7.8.33 | SU5_RS00210 | -
phospho-N-acetylmuramoyl-pentapeptide-transferase (gamma-glutamate) | UDP-N-acetylmuramoyl-L-alanyl-gamma-D-glutamyl-L-lysyl-D-alanyl-D-alanine + Undecaprenyl phosphate => Undecaprenyl-diphospho-N-acetylmuramoyl-L-alanyl-gamma-D-glutamyl-L-lysyl-D-alanyl-D-alanine + UMP | cytosol | 2.7.8.13 | WP_000964138.1 or SU5_RS04125 | -
UDP-N-acetylglucosamine-N-acetylmuramyl-(pentapeptide)pyrophosphoryl-undecaprenol N-acetylglucosamine transferase | Undecaprenyl-diphospho-N-acetylmuramoyl-L-alanyl-gamma-D-glutamyl-L-lysyl-D-alanyl-D-alanine + UDP-N-acetyl-alpha-D-glucosamine(2-) => proton + Undecaprenyl-diphospho-N-acetylmuramoyl-(N-acetylglucosamine)-L-alanyl-gamma-D-glutamyl-L-lysyl-D-alanyl-D-alanine + UDP | cytosol | 2.4.1.227 | WP_000016613.1 or SU5_RS04140 | -
glutamine synthetase (uaaGgla) | ATP + Ammonium + Undecaprenyl-diphospho-N-acetylmuramoyl-(N-acetylglucosamine)-L-alanyl-gamma-D-glutamyl-L-lysyl-D-alanyl-D-alanine => ADP + proton + hydrogenphosphate + Undecaprenyl-diphospho-N-acetylmuramoyl-(N-acetylglucosamine)-L-alanyl-D-isoglutaminyl-L-lysyl-D-alanyl-D-alanine | cytosol | 6.3.1.2 | SU5_RS00630 | -
Undecaprenyl diphosphate synthase | Farnesyl diphosphate + 8 Isopentenyl diphosphate => 8 Diphosphate + Undecaprenyl diphosphate | cytosol | 2.5.1.31 | SU5_RS04680 | -
URFGTT | 2-Octaprenyl-6-methoxy-1,4-benzoquinone + S-Adenosyl-L-methionine => 2-Octaprenyl-3-methyl-6-methoxy-1,4-benzoquinone + S-Adenosyl-L-homocysteine + proton | cytosol | 2.1.1.- | 1160717.4.78_13.peg | -

Subsystem: Cell wall biosynthesis